AGORA2 Staphylococcus aureus M0468: Galactose metabolism
Organism: Staphylococcus aureus M0468
9 reactions and 6 genes.

reaction | equation | compartment | EC | gene rule | PMID
6-phospho-beta-galactosidase | Water + Lactose 6-phosphate <-> 6-Phospho-D-galactose + D-glucose | cytosol | 3.2.1.85 | - | -
6-phospho-beta-galactosidase | Water + Lactose 6-phosphate <-> 6-Phospho-D-galactose + beta D-glucose | cytosol | 3.2.1.85 | U17_RS12740 | -
galactose-6-phosphate isomerase | 6-Phospho-D-galactose <-> D-Tagatose 6-phosphate | cytosol | 5.3.1.26 | - | -
Galactitol-1-phosphate dehydrogenase | Galactitol 1-phosphate + Nicotinamide adenine dinucleotide <-> proton + Nicotinamide adenine dinucleotide - reduced + D-Tagatose 6-phosphate | cytosol | 1.1.1.251 | U17_RS16770 | -
Galactokinase | ATP + D-Galactose -> ADP + D-galactopyranose 1-phosphate + proton | cytosol | 2.7.1.6 | - | -
UDPglucose-Hexose-1-Phosphate Uridylyltransferase | D-galactopyranose 1-phosphate + UDPglucose <-> D-Glucose 1-phosphate + UDP-D-galactose(2-) | cytosol | 2.7.7.12 | - | -
UTP-Glucose-1-Phosphate Uridylyltransferase | D-Glucose 1-phosphate + proton + UTP <-> Diphosphate + UDPglucose | cytosol | 2.7.7.9 | U17_RS14425 | -
UDPglucose 4-Epimerase | UDPglucose <-> UDP-D-galactose(2-) | cytosol | 5.1.3.2 | U17_RS16350 or U17_RS16165 | -
Tagatose-bisphosphate aldolase | D-Tagatose 1,6-biphosphate <-> Dihydroxyacetone phosphate + Glyceraldehyde 3-phosphate | cytosol | 4.1.2.40 | U17_RS12755 | -